Prevotella copri CB7 DSM 18205 (maitevs/proyecto_redes): Methionine Metabolism
Organism: Segatella copri DSM 18205
7 reactions and 13 genes.
The model file names no subsystems; reactions are grouped by the subsystem or pathway that their identifiers have in BiGG, VMH, KEGG or MetaCyc, so a group may be only a fragment of its pathway.

1. Methionine Adenosyltransferase, EC 2.5.1.6
   ATP-energy + H2O + L-methionine -> S-Adenosyl-L-methionine + phosphate + Diphosphate  (cytosol)
   Genes: 537011_5_peg_1935 or 537011_5_peg_4274

2. O-acetylhomoserine (thiol)-lyase, EC 2.5.1.49
   O-Acetyl-L-homoserine + Hydrosulfide -> Acetate + L-homocysteine  (cytosol)
   Genes: 537011_5_peg_1147 or 537011_5_peg_1410 or 537011_5_peg_249 or 537011_5_peg_3388 or 537011_5_peg_3744 or 537011_5_peg_5387

3. Cystathionine Beta-Synthase, EC 4.2.1.22
   L-homocysteine + L-serine -> L-cystathionine + H2O  (cytosol)

4. Cystathionine G-Lyase, EC 4.4.1.1
   H2O + L-cystathionine -> Ammonium + 2-Oxobutanoate + L-cysteine + H+  (cytosol)

5. Homoserine O-succinyltransferase, EC 2.3.1.46
   L-homoserine + Succinyl-CoA -> CoA + O-Succinyl-L-homoserine  (cytosol)
   Genes: (537011_5_peg_2490 and 537011_5_peg_2491) or 537011_5_peg_3108

6. O-succinylhomoserine lyase (H2S), irreversible, EC 2.5.1.-, 2.5.1.48
   Hydrosulfide + O-Succinyl-L-homoserine -> L-homocysteine + Succinate  (cytosol)
   Genes: 537011_5_peg_1147 or 537011_5_peg_1410 or 537011_5_peg_249 or 537011_5_peg_3388 or 537011_5_peg_3744 or 537011_5_peg_5387

7. S-ribosylhomocysteine cleavage enzyme, EC 4.4.1.21
   S-Ribosyl-L-homocysteine -> 4,5-dihydroxy-2,3-pentanedione + L-homocysteine  (cytosol)
   Genes: 537011_5_peg_333 or 537011_5_peg_5122

Genes: 537011_5_peg_1935, 537011_5_peg_4274, 537011_5_peg_1147, 537011_5_peg_1410, 537011_5_peg_249, 537011_5_peg_3388, 537011_5_peg_3744, 537011_5_peg_5387, 537011_5_peg_2490, 537011_5_peg_2491, 537011_5_peg_3108, 537011_5_peg_333, 537011_5_peg_5122